One subsystem of KBase model GCF_001456065.2, a genome-scale metabolic model of Clostridium butyricum: 15 reactions and 14 genes.
The model file names no subsystems; reactions are grouped by the subsystem or pathway that their identifiers have in BiGG, VMH, KEGG or MetaCyc, so a group may be only a fragment of its pathway.

1. acetyl-CoA:L-serine O-acetyltransferase, EC 2.3.1.30
   Acetyl-CoA + L-Serine => CoA + O-Acetyl-L-serine  (cytosol)
   Genes: ATN24_RS04380

2. O3-acetyl-L-serine:hydrogen-sulfide 2-amino-2-carboxyethyltransferase, EC 2.5.1.47, 2.5.1.65
   H2S + O-Acetyl-L-serine => Acetate + L-Cysteine  (cytosol)
   Genes: ATN24_RS04375

3. L-Cysteine hydrogen-sulfide-lyase (deaminating; pyruvate-forming), EC 4.1.99.1, 4.4.1.1, 4.4.1.28
   H2O + L-Cysteine => NH3 + Pyruvate + H+ + H2S  (cytosol)
   Genes: ATN24_RS11120

4. O4-succinyl-L-homoserine:hydrogen sulfide S-(3-amino-3-carboxypropyl)transferase, EC 2.5.1.-, 2.5.1.48
   H2S + O-Succinyl-L-homoserine => Succinate + Homocysteine  (cytosol)
   Genes: ATN24_RS02965 and ATN24_RS04500

5. 5-Methyltetrahydropteroyltri-L-glutamate:L-homocysteine S-methyltransferase, EC 2.1.1.14
   Homocysteine + 5-Methyltetrahydropteroyltri-L-glutamate <=> L-Methionine + Tetrahydropteroyltri-L-glutamate  (cytosol)
   Genes: ATN24_RS17980

6. ATP:L-methionine S-adenosyltransferase, EC 2.5.1.6
   H2O + ATP + L-Methionine => Phosphate + PPi + S-Adenosyl-L-methionine + H+  (cytosol)
   Genes: ATN24_RS03905

7. S-adenosyl-L-methionine carboxy-lyase [(5-deoxy-5-adenosyl)(3-aminopropyl)methylsulfonium-forming], EC 4.1.1.50
   S-Adenosyl-L-methionine + H+ => CO2 + S-Adenosylmethioninamine  (cytosol)
   Genes: ATN24_RS14680

8. S-Adenosylmethioninamine:putrescine 3-aminopropyltransferase, EC 2.5.1.16
   Putrescine + S-Adenosylmethioninamine => H+ + 5-Methylthioadenosine + Spermidine  (cytosol)
   Genes: ATN24_RS14670

9. Methylthioadenosine methylthioribohydrolase, EC 3.2.2.16, 3.2.2.9
   H2O + 5-Methylthioadenosine <=> Adenine + 5-Methylthio-D-ribose  (cytosol)
   Genes: ATN24_RS00525

10. S-Adenosyl-L-homocysteine homocysteinylribohydrolase, EC 3.2.2.9
   H2O + S-Adenosyl-homocysteine <=> Adenine + S-Ribosylhomocysteine  (cytosol)
   Genes: ATN24_RS00525

11. 5-Methyltetrahydrofolate:L-homocysteine S-methyltransferase, EC 2.1.1.13
   Homocysteine + 5-Methyltetrahydrofolate <=> L-Methionine + Tetrahydrofolate  (cytosol)
   Genes: ATN24_RS13460 or ATN24_RS13465

12. S-Adenosyl-L-homocysteine hydrolase, EC 3.3.1.1
   H2O + S-Adenosyl-homocysteine <=> Homocysteine + Adenosine  (cytosol)
   Genes: ATN24_RS09265

13. O-acetyl-L-homoserine:hydrogen sulfide S-(3-amino-3-carboxypropyl)transferase, EC 2.5.1.49, 4.2.99.10
   H2S + O-Acetyl-L-homoserine => Acetate + Homocysteine  (cytosol)
   Genes: ATN24_RS02965 and ATN24_RS04500

14. O-acetyl-L-homoserine acetate-lyase (L-homocysteine forming)
   H2S2O3 + O-Acetyl-L-homoserine + trdrd => Acetate + H+ + Sulfite + Homocysteine + trdox  (cytosol)
   Genes: ATN24_RS02965 and ATN24_RS04500

15. Succinyl-CoA:L-homoserine O-succinyltransferase, EC 2.3.1.46
   Succinyl-CoA + L-Homoserine => CoA + O-Succinyl-L-homoserine  (cytosol)
   Genes: ATN24_RS14170

Subsystem: Cysteine and methionine metabolism